One subsystem of EMBL GEMs Neisseria lactamica 020 06, a genome-scale metabolic model of Neisseria lactamica 020 06: 21 reactions and 10 genes.
The model file names no subsystems; reactions are grouped by the subsystem or pathway that their identifiers have in BiGG, VMH, KEGG or MetaCyc, so a group may be only a fragment of its pathway.

reaction | equation | compartment | EC | gene rule | PMID
Homoserine O trans acetylase | Acetyl-CoA + L-Homoserine ⇌ CoA + O Acetyl L homoserine | cytosol | 2.3.1.31 | metW and WP_013449129.1 | -
O acetylhomoserine  thiol  lyase | Hydrogen sulfide + O Acetyl L homoserine → Acetate + H+ + L-Homocysteine | cytosol | 2.5.1.49 | WP_013448659.1 or WP_013449215.1 | -
Methionine synthase | 5-Methyltetrahydrofolate + L-Homocysteine → H+ + L-Methionine + 5,6,7,8-Tetrahydrofolate | cytosol | 2.1.1.13 | WP_013449127.1 | -
Methionine adenosyltransferase | ATP + H2O + L-Methionine → S-Adenosyl-L-methionine + Phosphate + Diphosphate | cytosol | 2.5.1.6 | WP_013449445.1 | -
Cytosine 5 methyltransferase | S-Adenosyl-L-methionine + Cytosine ⇌ S-Adenosyl-L-homocysteine + H+ + 5-Methylcytosine | cytosol | 2.1.1.37 | DV311_RS03020 | -
S-adenosylhomocysteine nucleosidase | S-Adenosyl-L-homocysteine + H2O → Adenine + S-Ribosyl-L-homocysteine | cytosol | 3.2.2.9 | WP_013449243.1 | -
S-ribosylhomocysteine cleavage enzyme | S-Ribosyl-L-homocysteine → 4,5-dihydroxy-2,3-pentanedione + L-Homocysteine | cytosol | 4.4.1.21 | luxS | -
4,5-dihydroxy-2,3-pentanedione cyclization (spontaneous) | 4,5-dihydroxy-2,3-pentanedione → H2O + 4-hydroxy-5-methyl-3(2H)-furanone | cytosol | - | none (spontaneous) | -
METS | 5-Methyltetrahydrofolate + L-Homocysteine → L-Methionine + 5,6,7,8-Tetrahydrofolate | cytosol | 2.1.1.13 | WP_013449127.1 | -
Methionine g lyase | H2O + L-Methionine → 2-Oxobutanoate + Ammonium + Methanethiol | cytosol | 4.4.1.11 | WP_013448659.1 | -
Methionine oxidation (spontaneous) | Hydrogen peroxide + L-Methionine → H2O + L-Methionine Sulfoxide | cytosol | - | none (spontaneous) | -
L-methionine-S-oxide reductase | L-Methionine Sulfoxide + Reduced thioredoxin → H2O + L-Methionine + Oxidized thioredoxin | cytosol | 1.8.4.14 | WP_013448170.1 | -
Methionine oxidation 2 (spontaneous) | Hydrogen peroxide + L-Methionine → H2O + L-methionine-R-sulfoxide | cytosol | - | none (spontaneous) | -
L-methionine-R-sulfoxide reductase | L-methionine-R-sulfoxide + Reduced thioredoxin → H2O + L-Methionine + Oxidized thioredoxin | cytosol | 1.8.4.14 | WP_013448170.1 | -
Metb1 | L-Cysteine + O Acetyl L homoserine → Acetate + L-Cystathionine + H+ | cytosol | 2.5.1.48 | WP_013449215.1 | -
Cystathionine g lyase | L-Cystathionine + H2O → 2-Oxobutanoate + L-Cysteine + Ammonium | cytosol | 4.4.1.1 | WP_013449215.1 | -
O-succinylhomoserine lyase (L-cysteine) | L-Cysteine + O-Succinyl-L-homoserine → L-Cystathionine + H+ + Succinate | cytosol | 2.5.1.48 | WP_013449215.1 | -
Cystathionine b-lyase | L-Cystathionine + H2O → L-Homocysteine + Ammonium + Pyruvate | cytosol | 4.4.1.8 | WP_013448659.1 | -
Homoserine O-succinyltransferase | L-Homoserine + Succinyl-CoA → CoA + O-Succinyl-L-homoserine | cytosol | 2.3.1.46 | - | -
O-succinylhomoserine lyase (H2S) | Hydrogen sulfide + O-Succinyl-L-homoserine → H+ + L-Homocysteine + Succinate | cytosol | 2.5.1.48 | WP_013449215.1 | -
O succinylhomoserine lyase  elimination   reversible | H2O + O-Succinyl-L-homoserine → 2-Oxobutanoate + H+ + Ammonium + Succinate | cytosol | 4.2.99.9 | WP_013449215.1 | -

Subsystem: Methionine Metabolism